One subsystem of AGORA2 Acinetobacter baumannii OIFC111, a genome-scale metabolic model of Acinetobacter baumannii OIFC111, version 2.01: 3 reactions and 4 genes.

reaction | equation | compartment | EC | gene rule | PMID
D-Fructose 1-Phosphate D-Glyceraldehyde-3-Phosphate-Lyase | D-Fructose 1-phosphate <-> Dihydroxyacetone phosphate + D-Glyceraldehyde | cytosol | 4.1.2.13 | ACIN5111_RS13965 | -
Phosphomannomutase | D-Mannose 1-phosphate <-> D-Mannose 6-phosphate | cytosol | 5.4.2.8 | ACIN5111_RS19700 or ACIN5111_RS17925 | -
Mannose-6-Phosphate Isomerase | D-Mannose 6-phosphate <-> D-Fructose 6-phosphate | cytosol | 5.3.1.8 | ACIN5111_RS19350 | -

Genes: ACIN5111_RS13965, ACIN5111_RS19350, ACIN5111_RS19700, ACIN5111_RS17925

Subsystem: Fructose and mannose metabolism